# Cardiolipin Biosynthesis CL(13:0/17:0/18:0/22:0) (SMP0195257)

Organism: Homo sapiens
Category: Metabolite Pathway / Metabolic

## Description
Cardiolipin (CL) is an important component of the inner mitochondrial membrane where it constitutes about 20% of the total lipid composition. It is essential for the optimal function of numerous enzymes that are involved in mitochondrial energy metabolism (Wikipedia). Cardiolipin biosynthesis occurs mainly in the mitochondria, but there also exists an alternative synthesis route for CDP-diacylglycerol that takes place in the endoplasmic reticulum. This second route may supplement this pathway. All membrane-localized enzymes are coloured dark green in the image. First, dihydroxyacetone phosphate (or glycerone phosphate) from glycolysis is used by the cytosolic enzyme glycerol-3-phosphate dehydrogenase [NAD(+)] to synthesize sn-glycerol 3-phosphate. Second, the mitochondrial outer membrane enzyme glycerol-3-phosphate acyltransferase esterifies an acyl-group to the sn-1 position of sn-glycerol 3-phosphate to form 1-acyl-sn-glycerol 3-phosphate (lysophosphatidic acid or LPA). Third, the enzyme 1-acyl-sn-glycerol-3-phosphate acyltransferase converts LPA into phosphatidic acid (PA or 1,2-diacyl-sn-glycerol 3-phosphate) by esterifying an acyl-group to the sn-2 position of the glycerol backbone. PA is then transferred to the inner mitochondrial membrane to continue cardiolipin synthesis. Fourth, magnesium-dependent phosphatidate cytidylyltransferase catalyzes the conversion of PA into CDP-diacylglycerol. Fifth, CDP-diacylglycerol--glycerol-3-phosphate 3-phosphatidyltransferase synthesizes phosphatidylglycerophosphate (PGP). Sixth, phosphatidylglycerophosphatase and protein-tyrosine phosphatase dephosphorylates PGP to form phosphatidylglycerol (PG). Last, cardiolipin synthase catalyzes the synthesis of cardiolipin by transferring a phosphatidyl group from a second CDP-diacylglycerol to PG. It requires a divalent metal cation cofactor.

## Reactions among these elements
1. Dihydroxyacetone phosphate + NADH => Glycerol 3-phosphate + NAD; enzyme: Glycerol-3-phosphate dehydrogenase [NAD(+)], cytoplasmic (GPD1)

## Proteins
Glycerol-3-phosphate dehydrogenase [NAD(+)], cytoplasmic (GPD1, P21695); 1-Acyl-sn-glycerol-3-phosphate acyltransferase epsilon (AGPAT5, Q9NUQ2); Phosphatidate cytidylyltransferase 2 (CDS2, O95674); CDP-diacylglycerol--glycerol-3-phosphate 3-phosphatidyltransferase, mitochondrial (PGS1, Q32NB8); Phosphatidylglycerophosphatase and protein-tyrosine phosphatase 1 (PTPMT1, Q8WUK0); Cardiolipin synthase (CRLS1, Q9UJA2); Glycerol-3-phosphate acyltransferase

## Genes in the diagram
GPAM

## Metabolites
CDP-DG(18:0/22:0); Coenzyme A; Cytidine monophosphate; Cytidine triphosphate; Dihydroxyacetone phosphate; Glycerol 3-phosphate; Heptadecanoyl-CoA; Hydrogen Ion; NAD; NADH; PG(16:0/16:0); Phosphate; Pyrophosphate; Tridecanoyl-CoA; Water

## References
PMID 16678169, PMID 21173190, PMID 22409430, PMID 16460752, PMID 24549054, PMID 7772607, PMID 14702039, PMID 17974005